Ubiquinone and other terpenoid-quinone biosynthesis in Lactobacillus jensenii
Subsystem of Lactobacillus jensenii 27-2-CHN (Tjmoutinho/Lactobacillus), a genome-scale metabolic model of Lactobacillus jensenii. It holds 7 reactions and 1 gene.
The model file names no subsystems; reactions are grouped by the subsystem or pathway that their identifiers have in BiGG, VMH, KEGG or MetaCyc, so a group may be only a fragment of its pathway.

reaction | equation | compartment | EC | gene rule | PMID
rxn00527_c: L-Tyrosine:2-oxoglutarate aminotransferase | 2-Oxoglutarate + L-Tyrosine ⇌ L-Glutamate + p-hydroxyphenylpyruvate | cytosol | 2.6.1.1, 2.6.1.5, 2.6.1.57 | 575606_._3_._peg_._756 | -
rxn03395_c: S-adenosyl-L-methionine:3-(all-trans-octaprenyl)benzene-1,2-diol 2-O-methyltransferase | S-Adenosyl-L-methionine + 2-Octaprenyl-6-hydroxyphenol → S-Adenosyl-homocysteine + H+ + 2-Octaprenyl-6-methoxyphenol | cytosol | 2.1.1.222 | - | -
rxn03893_c: all-trans-octaprenyl-diphosphate:4-hydroxybenzoate 3-octaprenyltransferase | 4-Hydroxybenzoate + Farnesylfarnesylgeraniol → PPi + H+ + 3-Octaprenyl-4-hydroxybenzoate | cytosol | 2.5.1.-, 2.5.1.39 | - | -
rxn03393_c: 3-octaprenyl-4-hydroxybenzoate carboxy-lyase | H+ + 3-Octaprenyl-4-hydroxybenzoate → CO2 + 2-Octaprenylphenol | cytosol | 4.1.1.- | - | -
rxn03397_c | S-Adenosyl-L-methionine + 2-Octaprenyl-6-methoxy-1,4-benzoquinone → S-Adenosyl-homocysteine + H+ + 2-Octaprenyl-3-methyl-6-methoxy-1,4-benzoquinone | cytosol | 2.1.1.201 | - | -
rxn04139_c: 2-Octaprenyl-3-methyl-6-methoxy-1,4-benzoquinone ,NADPH2:oxygen oxidoreductase | NADPH + O2 + H+ + 2-Octaprenyl-3-methyl-6-methoxy-1,4-benzoquinone → H2O + NADP + 2-Octaprenyl-3-methyl-5-hydroxy-6-methoxy-1,4-benzoquinone | cytosol | 1.14.13.- | - | -
rxn11946_c: 3-demethylubiquinone-9 3-o-methyltransferase | S-Adenosyl-L-methionine + 2-Octaprenyl-3-methyl-5-hydroxy-6-methoxy-1,4-benzoquinone → S-Adenosyl-homocysteine + H+ + Ubiquinone-8 | cytosol | 2.1.1.64 | - | -